One subsystem of Lactobacillus jensenii IM18-3 (Tjmoutinho/Lactobacillus), a genome-scale metabolic model of Lactobacillus jensenii: 3 reactions and 2 genes.
The model file names no subsystems; reactions are grouped by the subsystem or pathway that their identifiers have in BiGG, VMH, KEGG or MetaCyc, so a group may be only a fragment of its pathway.

1. 4-hydroxy-5-phenyltetrahydro-1,3-oxazin-2-one:NAD+ oxidoreductase, EC 1.1.1.1
   NAD + 4-Hydroxy-5-phenyltetrahydro-1,3-oxazin-2-one ⇌ NADH + H+ + 5-Phenyl-1,3-oxazinane-2,4-dione  (cytosol)
   Genes: 1434654_._3_._peg_._1547 or 1434654_._3_._peg_._510

2. alcophosphamide:NAD+ oxidoreductase, EC 1.1.1.1
   NADH + H+ + Aldophosphamide ⇌ NAD + Alcophosphamide  (cytosol)
   Genes: 1434654_._3_._peg_._1547 or 1434654_._3_._peg_._510

3. 2-phenyl-1,3-propanediol monocarbamate:NAD+ oxidoreductase, EC 1.1.1.1
   NAD + 2-Phenyl-1,3-propanediol monocarbamate ⇌ NADH + H+ + 3-Carbamoyl-2-phenylpropionaldehyde  (cytosol)
   Genes: 1434654_._3_._peg_._1547 or 1434654_._3_._peg_._510

Genes: 1434654_._3_._peg_._1547, 1434654_._3_._peg_._510

Subsystem: Drug metabolism - cytochrome P450